One subsystem of blankName (saracardoso/Metabolic_Models), a genome-scale metabolic model of Homo sapiens: 33 reactions and 47 genes.

- acetaldehyde + H2O + NAD+ -> acetate + 2 H+ + NADH in the cytosol. MAR01568 (EC 1.2.1.4, 1.2.1.5), encoded by ALDH3B1 or ALDH3A1 or ALDH3B2 or ALDH1A3. PMID 11790142, 2060039, 2549038, 4387261, 8155713, 8328987. Closed in the default model.
- malate + NAD+ -> CO2 + NADH + pyruvate in the mitochondria. MAR04087 (EC 1.1.1.38, 1.1.1.39), encoded by ME2 or ME3. PMID 15989682, 16171388, 4407365, 4778267, 7757881, 8106447. Closed in the default model.
- ATP + HCO3- + pyruvate -> ADP + H+ + OAA + Pi in the mitochondria. MAR04143 (EC 6.4.1.1), encoded by PC. PMID 12437512, 7918683.
- GTP + OAA -> CO2 + GDP + PEP in the mitochondria. MAR04103 (EC 4.1.1.32), encoded by PCK2. PMID 11851336, 14505680, 728402, 8325643, 8645161.
- H+ + NADH + pyruvate <-> L-lactate + NAD+ in the mitochondria. MAR04280 (EC 1.1.1.27), encoded by LDHB or LDHA or UEVLD or LDHC or LDHAL6A or LDHAL6B. PMID 12042361, 17045662, 7449128, 9927705, 18253497.
- malate + NADP+ -> CO2 + NADPH + pyruvate in the cytosol. MAR04089 (EC 1.1.1.38, 1.1.1.40), encoded by RWDD2A or ME1. PMID 15989682, 16171388, 1935931, 4407365, 4778267, 7757881, 8106447.
- D-lactate + NAD+ <-> H+ + NADH + pyruvate in the cytosol. MAR08512 (EC 1.1.2.4), encoded by LDHD.
- malate + NADP+ -> CO2 + NADPH + pyruvate in the mitochondria. MAR04091 (EC 1.1.1.38, 1.1.1.40), encoded by ME2 or ME3. PMID 15989682, 16171388, 1935931, 4407365, 4778267, 7757881, 8106447. Closed in the default model.
- acetyl-CoA + H2O -> acetate + CoA + H+ in the cytosol. MAR04093 (EC 3.1.2.1), encoded by ACOT12. PMID 11322891, 12545200, 16951743, 34392, 6151837, 7696329. Closed in the default model.
- acetyl-CoA + H2O -> acetate + CoA + H+ in the mitochondria. MAR04095 (EC 3.1.2.1), encoded by ACOT12. PMID 11322891, 12545200, 16951743, 34392, 6151837, 7696329. Closed in the default model.
- GTP + OAA -> CO2 + GDP + PEP in the cytosol. MAR04101 (EC 4.1.1.32), encoded by PCK1. PMID 11851336, 14505680, 728402, 8325643, 8645161. Closed in the default model.
- CDP + H+ + PEP -> CTP + pyruvate in the cytosol. MAR04193 (EC 2.7.1.40), encoded by PKM or PKLR. PMID 1009117, 7154942. Closed in the default model.
- acetone + H+ + NADPH + O2 -> H2O + hydroxyacetone + NADP+ in the cytosol. MAR08498, encoded by CYP2E1. Closed in the default model.
- H+ + hydroxyacetone + NADPH + O2 -> 2 H2O + methylglyoxal + NADP+ in the cytosol. MAR08499, encoded by CYP2E1. Closed in the default model.
- GSH + methylglyoxal -> (R)-S-lactoylglutathione in the cytosol. MAR03853 (EC 4.4.1.5), encoded by GLO1 or GLOD4.
- (R)-S-lactoylglutathione + H2O -> D-lactate + GSH + H+ in the cytosol. MAR03857 (EC 3.1.2.6), encoded by HAGH or HAGHL.
- D-lactate [cytosol] + 2 ferricytochrome C [mitochondria] -> 2 ferrocytochrome C [mitochondria] + 2 H+ [cytosol] + pyruvate [cytosol]. MAR03859 (EC 1.1.2.4), encoded by LDHD or CYB5D1. Closed in the default model.
- (R)-S-lactoylglutathione + H+ + NADH <-> D-lactaldehyde + GSH + NAD+ in the cytosol. MAR08502 (EC 1.1.1.1), encoded by ADHFE1 or ADH6 or ADH1A or ADH7 or ADH1B or ADH5 or ADH4 or ADH1C.
- D-lactaldehyde + H2O + NAD+ -> D-lactate + 2 H+ + NADH in the cytosol. MAR08504 (EC 1.2.1.3), encoded by ALDH3A2 or ALDH2 or ALDH1B1 or ALDH9A1 or ALDH7A1. Closed in the default model.
- D-lactaldehyde + H+ + NADPH -> NADP+ + propane-1,2-diol in the cytosol. MAR08509 (EC 1.1.1.21, 1.1.1.2), encoded by AKR7A2 or AKR1B1 or AKR1A1.
- NAD+ + propane-1,2-diol -> D-lactaldehyde + H+ + NADH in the cytosol. MAR08507, encoded by ADHFE1 or ADH6 or PTGR3 or ADH1A or ADH7 or ADH1B or ADH5 or ADH4 or ADH1C. Closed in the default model.
- NAD+ + propane-1,2-diol -> H+ + lactaldehyde + NADH in the cytosol. MAR08508, encoded by ADHFE1 or ADH6 or PTGR3 or ADH1A or ADH7 or ADH1B or ADH5 or ADH4 or ADH1C. Closed in the default model.
- H+ + lactaldehyde + NADPH -> NADP+ + propane-1,2-diol in the cytosol. MAR03855 (EC 1.1.1.21), encoded by AKR1B1 or AKR1B10. Closed in the default model.
- H2O + lactaldehyde + NAD+ -> 2 H+ + L-lactate + NADH in the cytosol. MAR08503 (EC 1.2.1.4, 1.2.1.5), encoded by ALDH3B1 or ALDH3A2 or ALDH3A1 or ALDH3B2 or ALDH9A1 or ALDH7A1 or ALDH1A3. Closed in the default model.
- 2 ferricytochrome C [mitochondria] + L-lactate [cytosol] -> 2 ferrocytochrome C [mitochondria] + 2 H+ [cytosol] + pyruvate [cytosol]. MAR08514 (EC 1.1.2.4), encoded by LDHD or CYB5D1. Closed in the default model.
- H+ + methylglyoxal + NADH -> lactaldehyde + NAD+ in the cytosol. MAR03854 (EC 1.1.1.21), encoded by AKR1B1 or AKR1B10. Closed in the default model.
- H+ + methylglyoxal + NADPH -> hydroxyacetone + NADP+ in the cytosol. MAR08497 (EC 1.1.1.21, 1.1.1.2), encoded by AKR7A2 or AKR1B1 or AKR1A1.
- H+ + hydroxyacetone + NADPH -> NADP+ + propane-1,2-diol in the cytosol. MAR08500 (EC 1.1.1.21, 1.1.1.2), encoded by AKR7A2 or AKR1B1 or AKR1A1.
- H+ + methylglyoxal + NADPH -> D-lactaldehyde + NADP+ in the cytosol. MAR08501 (EC 1.1.1.79, 1.1.1.81), encoded by GRHPR.
- H2O + lactaldehyde + NAD+ -> 2 H+ + L-lactate + NADH in the mitochondria. MAR08506 (EC 1.2.1.3), encoded by ALDH3A2 or ALDH2 or ALDH1B1 or ALDH9A1 or ALDH7A1. Closed in the default model.
- (R)-S-lactoylglutathione + H2O -> D-lactate + GSH + H+ in the mitochondria. MAR08511 (EC 3.1.2.6), encoded by HAGH or HAGHL.
- DHAP -> methylglyoxal + Pi in the cytosol. MAR08516, encoded by AUH.
- GAP -> methylglyoxal + Pi in the cytosol. MAR08517 (EC 4.2.3.3), no gene assigned. Closed in the default model.

Subsystem: Pyruvate metabolism